panAcidaminococcus_intestini (opencobra/cobratoolbox): Urea cycle
Organism: Acidaminococcus intestini RyC-MR95
4 reactions and 3 genes.

1. N-acetyl-g-glutamyl-phosphate reductase, EC 1.2.1.38
   2-acetamido-5-oxopentanoate + NADP+ + phosphate <-> N-acetyl-L-gamma-glutamyl phosphate(3-) + H+ + NADPH  (cytosol)
   Genes: 568816.8.peg.1392

2. L-Glutamate 5-Semialdehyde Dehydratase (Spontaneous)
   L-Glutamate 5-semialdehyde -> 1-Pyrroline-5-carboxylate + H2O + H+  (cytosol)

3. ornithine carbamoyltransferase, EC 2.1.3.3
   Carbamoyl phosphate + Ornithine <-> L-citrulline + H+ + phosphate  (cytosol)
   Genes: 568816.8.peg.2046

4. Ornithine Decarboxylase, EC 4.1.1.17
   H+ + Ornithine -> CO2 + Putrescine  (cytosol)
   Genes: 568816.8.peg.1010